RBA model of The Consensus Genome-Scale Metabolic Model of Yeast (SchubertP/DeleteriousGenes): Reactions with no subsystem (part 60 of 84)
Organism: Saccharomyces cerevisiae S288C
5178 reactions and 1384 genes.

reaction | equation | compartment | EC | gene rule | PMID
PROD_YMR228W: production reaction for YMR228W (µmol) | 0.011 Ala-tRNA(Ala) [cytoplasm] + 0.682 GTP [cytoplasm] + 1.364 H2O [cytoplasm] + 0.005 Cys-tRNA(Cys) [cytoplasm] + 0.027 Asp-tRNA(Asp) [cytoplasm] + 0.018 Glu-tRNA(Glu) [cytoplasm] + 0.02 Phe-tRNA(Phe) [cytoplasm] + 0.017 Gly-tRNA(Gly) [cytoplasm] + 0.006 His-tRNA(His) [cytoplasm] + 0.024 Ile-tRNA(Ile) [cytoplasm] + 0.03 Lys-tRNA(Lys) [cytoplasm] + 0.036 Leu-tRNA(Leu) [cytoplasm] + 0.011 Met-tRNA(Met) [cytoplasm] + 0.014 Asn-tRNA(Asn) [cytoplasm] + 0.019 Pro-tRNA(Pro) [cytoplasm] + 0.009 Gln-tRNA(Gln) [cytoplasm] + 0.012 Arg-tRNA(Arg) [cytoplasm] + 0.023 Ser-tRNA(Ser) [cytoplasm] + 0.018 Thr-tRNA(Thr) [cytoplasm] + 0.016 Val-tRNA(Val) [cytoplasm] + 0.009 Trp-tRNA(Trp) [cytoplasm] + 0.016 Tyr-tRNA(Tyr) [cytoplasm] + 0.682 ATP [cytoplasm] + 0.341 ATP [mitochondrion] + 0.341 H2O [mitochondrion] → 0.011 tRNA(Ala) [cytoplasm] + 0.682 GDP [cytoplasm] + 1.364 phosphate [cytoplasm] + 1.705 H+ [cytoplasm] + 0.005 tRNA(Cys) [cytoplasm] + 0.027 tRNA(Asp) [cytoplasm] + 0.018 tRNA(Glu) [cytoplasm] + 0.02 tRNA(Phe) [cytoplasm] + 0.017 tRNA(Gly) [cytoplasm] + 0.006 tRNA(His) [cytoplasm] + 0.024 tRNA(Ile) [cytoplasm] + 0.03 tRNA(Lys) [cytoplasm] + 0.036 tRNA(Leu) [cytoplasm] + 0.011 tRNA(Met) [cytoplasm] + 0.014 tRNA(Asn) [cytoplasm] + 0.019 tRNA(Pro) [cytoplasm] + 0.009 tRNA(Gln) [cytoplasm] + 0.012 tRNA(Arg) [cytoplasm] + 0.023 tRNA(Ser) [cytoplasm] + 0.018 tRNA(Thr) [cytoplasm] + 0.016 tRNA(Val) [cytoplasm] + 0.009 tRNA(Trp) [cytoplasm] + 0.016 tRNA(Tyr) [cytoplasm] + 0.341 capacity pm_translation [cytoplasm] + 0.682 ADP [cytoplasm] + 0.01705 capacity pm_folding [cytoplasm] + 0.01705 capacity pm_tom_translocation [cytoplasm] + 0.341 ADP [mitochondrion] + 0.341 phosphate [mitochondrion] + 0.341 H+ [mitochondrion] + 0.01705 capacity pm_tim23_translocation [cytoplasm] + macromolecule YMR228W (P14908) [mitochondrion] | several | - | - | -
PROD_YMR241W: production reaction for YMR241W (µmol) | 0.023 Ala-tRNA(Ala) [cytoplasm] + 0.628 GTP [cytoplasm] + 1.256 H2O [cytoplasm] + 0.003 Cys-tRNA(Cys) [cytoplasm] + 0.005 Asp-tRNA(Asp) [cytoplasm] + 0.016 Glu-tRNA(Glu) [cytoplasm] + 0.014 Phe-tRNA(Phe) [cytoplasm] + 0.036 Gly-tRNA(Gly) [cytoplasm] + 0.003 His-tRNA(His) [cytoplasm] + 0.019 Ile-tRNA(Ile) [cytoplasm] + 0.025 Lys-tRNA(Lys) [cytoplasm] + 0.024 Leu-tRNA(Leu) [cytoplasm] + 0.009 Met-tRNA(Met) [cytoplasm] + 0.018 Asn-tRNA(Asn) [cytoplasm] + 0.011 Pro-tRNA(Pro) [cytoplasm] + 0.009 Gln-tRNA(Gln) [cytoplasm] + 0.014 Arg-tRNA(Arg) [cytoplasm] + 0.021 Ser-tRNA(Ser) [cytoplasm] + 0.024 Thr-tRNA(Thr) [cytoplasm] + 0.025 Val-tRNA(Val) [cytoplasm] + 0.007 Trp-tRNA(Trp) [cytoplasm] + 0.008 Tyr-tRNA(Tyr) [cytoplasm] + 0.628 ATP [cytoplasm] + 0.314 ATP [mitochondrion] + 0.314 H2O [mitochondrion] → 0.023 tRNA(Ala) [cytoplasm] + 0.628 GDP [cytoplasm] + 1.256 phosphate [cytoplasm] + 1.57 H+ [cytoplasm] + 0.003 tRNA(Cys) [cytoplasm] + 0.005 tRNA(Asp) [cytoplasm] + 0.016 tRNA(Glu) [cytoplasm] + 0.014 tRNA(Phe) [cytoplasm] + 0.036 tRNA(Gly) [cytoplasm] + 0.003 tRNA(His) [cytoplasm] + 0.019 tRNA(Ile) [cytoplasm] + 0.025 tRNA(Lys) [cytoplasm] + 0.024 tRNA(Leu) [cytoplasm] + 0.009 tRNA(Met) [cytoplasm] + 0.018 tRNA(Asn) [cytoplasm] + 0.011 tRNA(Pro) [cytoplasm] + 0.009 tRNA(Gln) [cytoplasm] + 0.014 tRNA(Arg) [cytoplasm] + 0.021 tRNA(Ser) [cytoplasm] + 0.024 tRNA(Thr) [cytoplasm] + 0.025 tRNA(Val) [cytoplasm] + 0.007 tRNA(Trp) [cytoplasm] + 0.008 tRNA(Tyr) [cytoplasm] + 0.314 capacity pm_translation [cytoplasm] + 0.628 ADP [cytoplasm] + 0.0157 capacity pm_folding [cytoplasm] + 0.0157 capacity pm_tom_translocation [cytoplasm] + 0.314 ADP [mitochondrion] + 0.314 phosphate [mitochondrion] + 0.314 H+ [mitochondrion] + 0.0157 capacity pm_tim22_translocation [cytoplasm] + macromolecule YMR241W (Q04013) [mitochondrial membrane] | several | - | - | -
V_EC_AKGCITtm: AKGCITtm_enzyme concentration (µmol) | macromolecule YMR241W (Q04013) [mitochondrial membrane] + 45 fwd efficiency AKGCITtm_enzyme [cytoplasm] + 45 rev efficiency AKGCITtm_enzyme [cytoplasm] → 0.314 compartment density for mm [mitochondrial membrane] + 0.314 compartment density for cell [cell] | several | - | YHM2 | -
PROD_YMR242C: production reaction for YMR242C (µmol) | 0.012 Ala-tRNA(Ala) + 0.344 GTP + 0.516 H2O + 0.005 Asp-tRNA(Asp) + 0.01 Glu-tRNA(Glu) + 0.01 Phe-tRNA(Phe) + 0.004 Gly-tRNA(Gly) + 0.007 His-tRNA(His) + 0.01 Ile-tRNA(Ile) + 0.019 Lys-tRNA(Lys) + 0.009 Leu-tRNA(Leu) + 0.004 Met-tRNA(Met) + 0.005 Asn-tRNA(Asn) + 0.007 Pro-tRNA(Pro) + 0.007 Gln-tRNA(Gln) + 0.016 Arg-tRNA(Arg) + 0.012 Ser-tRNA(Ser) + 0.009 Thr-tRNA(Thr) + 0.015 Val-tRNA(Val) + 0.002 Trp-tRNA(Trp) + 0.009 Tyr-tRNA(Tyr) + 0.172 ATP → 0.012 tRNA(Ala) + 0.344 GDP + 0.516 phosphate + 0.688 H+ + 0.005 tRNA(Asp) + 0.01 tRNA(Glu) + 0.01 tRNA(Phe) + 0.004 tRNA(Gly) + 0.007 tRNA(His) + 0.01 tRNA(Ile) + 0.019 tRNA(Lys) + 0.009 tRNA(Leu) + 0.004 tRNA(Met) + 0.005 tRNA(Asn) + 0.007 tRNA(Pro) + 0.007 tRNA(Gln) + 0.016 tRNA(Arg) + 0.012 tRNA(Ser) + 0.009 tRNA(Thr) + 0.015 tRNA(Val) + 0.002 tRNA(Trp) + 0.009 tRNA(Tyr) + 0.172 capacity pm_translation + 0.172 ADP + 0.0086 capacity pm_folding + macromolecule YMR242C (P0CX23) | cytoplasm | - | - | -
PROD_YMR243C: production reaction for YMR243C (µmol) | 0.036 Ala-tRNA(Ala) [cytoplasm] + 0.884 GTP [cytoplasm] + 1.326 H2O [cytoplasm] + 0.005 Cys-tRNA(Cys) [cytoplasm] + 0.026 Asp-tRNA(Asp) [cytoplasm] + 0.019 Glu-tRNA(Glu) [cytoplasm] + 0.016 Phe-tRNA(Phe) [cytoplasm] + 0.027 Gly-tRNA(Gly) [cytoplasm] + 0.025 His-tRNA(His) [cytoplasm] + 0.045 Ile-tRNA(Ile) [cytoplasm] + 0.012 Lys-tRNA(Lys) [cytoplasm] + 0.045 Leu-tRNA(Leu) [cytoplasm] + 0.006 Met-tRNA(Met) [cytoplasm] + 0.022 Asn-tRNA(Asn) [cytoplasm] + 0.017 Pro-tRNA(Pro) [cytoplasm] + 0.013 Gln-tRNA(Gln) [cytoplasm] + 0.018 Arg-tRNA(Arg) [cytoplasm] + 0.051 Ser-tRNA(Ser) [cytoplasm] + 0.017 Thr-tRNA(Thr) [cytoplasm] + 0.028 Val-tRNA(Val) [cytoplasm] + 0.005 Trp-tRNA(Trp) [cytoplasm] + 0.009 Tyr-tRNA(Tyr) [cytoplasm] + 0.442 ATP [cytoplasm] → 0.036 tRNA(Ala) [cytoplasm] + 0.884 GDP [cytoplasm] + 1.326 phosphate [cytoplasm] + 1.768 H+ [cytoplasm] + 0.005 tRNA(Cys) [cytoplasm] + 0.026 tRNA(Asp) [cytoplasm] + 0.019 tRNA(Glu) [cytoplasm] + 0.016 tRNA(Phe) [cytoplasm] + 0.027 tRNA(Gly) [cytoplasm] + 0.025 tRNA(His) [cytoplasm] + 0.045 tRNA(Ile) [cytoplasm] + 0.012 tRNA(Lys) [cytoplasm] + 0.045 tRNA(Leu) [cytoplasm] + 0.006 tRNA(Met) [cytoplasm] + 0.022 tRNA(Asn) [cytoplasm] + 0.017 tRNA(Pro) [cytoplasm] + 0.013 tRNA(Gln) [cytoplasm] + 0.018 tRNA(Arg) [cytoplasm] + 0.051 tRNA(Ser) [cytoplasm] + 0.017 tRNA(Thr) [cytoplasm] + 0.028 tRNA(Val) [cytoplasm] + 0.005 tRNA(Trp) [cytoplasm] + 0.009 tRNA(Tyr) [cytoplasm] + 0.442 capacity pm_translation [cytoplasm] + 0.442 ADP [cytoplasm] + 0.0221 capacity pm_folding [cytoplasm] + macromolecule YMR243C (P20107) [vacuole] | several | - | - | -
V_EC_tx_zn2_m2v_iso1: tx_zn2_m2v_iso1_enzyme concentration (µmol) | macromolecule YMR243C (P20107) [vacuole] + 45 fwd efficiency tx_zn2_m2v_iso1_enzyme [cytoplasm] + 45 rev efficiency tx_zn2_m2v_iso1_enzyme [cytoplasm] → 0.442 compartment density for v [vacuole] + 0.442 compartment density for cell [cell] | several | - | ZRC1 | -
PROD_YMR246W: production reaction for YMR246W (µmol) | 0.047 Ala-tRNA(Ala) + 1.388 GTP + 2.082 H2O + 0.012 Cys-tRNA(Cys) + 0.035 Asp-tRNA(Asp) + 0.053 Glu-tRNA(Glu) + 0.026 Phe-tRNA(Phe) + 0.057 Gly-tRNA(Gly) + 0.014 His-tRNA(His) + 0.059 Ile-tRNA(Ile) + 0.058 Lys-tRNA(Lys) + 0.058 Leu-tRNA(Leu) + 0.014 Met-tRNA(Met) + 0.032 Asn-tRNA(Asn) + 0.032 Pro-tRNA(Pro) + 0.014 Gln-tRNA(Gln) + 0.023 Arg-tRNA(Arg) + 0.03 Ser-tRNA(Ser) + 0.044 Thr-tRNA(Thr) + 0.05 Val-tRNA(Val) + 0.011 Trp-tRNA(Trp) + 0.025 Tyr-tRNA(Tyr) + 0.001 Mg(2+) + 0.694 ATP → 0.047 tRNA(Ala) + 1.388 GDP + 2.082 phosphate + 2.776 H+ + 0.012 tRNA(Cys) + 0.035 tRNA(Asp) + 0.053 tRNA(Glu) + 0.026 tRNA(Phe) + 0.057 tRNA(Gly) + 0.014 tRNA(His) + 0.059 tRNA(Ile) + 0.058 tRNA(Lys) + 0.058 tRNA(Leu) + 0.014 tRNA(Met) + 0.032 tRNA(Asn) + 0.032 tRNA(Pro) + 0.014 tRNA(Gln) + 0.023 tRNA(Arg) + 0.03 tRNA(Ser) + 0.044 tRNA(Thr) + 0.05 tRNA(Val) + 0.011 tRNA(Trp) + 0.025 tRNA(Tyr) + 0.694 capacity pm_translation + 0.694 ADP + 0.0347 capacity pm_folding + macromolecule YMR246W (P47912) | cytoplasm | - | - | -
V_EC_r_2203_iso1: r_2203_iso1_enzyme concentration (µmol) | macromolecule YMR246W (P47912) [cytoplasm] + 7.47 fwd efficiency r_2203_iso1_enzyme [cytoplasm] + 7.47 rev efficiency r_2203_iso1_enzyme [cytoplasm] → 0.694 compartment density for c [cytoplasm] + 0.694 compartment density for cell [cell] | several | - | FAA4 | -
V_EC_r_2199_iso1: r_2199_iso1_enzyme concentration (µmol) | macromolecule YMR246W (P47912) [cytoplasm] + 7.47 fwd efficiency r_2199_iso1_enzyme [cytoplasm] + 7.47 rev efficiency r_2199_iso1_enzyme [cytoplasm] → 0.694 compartment density for c [cytoplasm] + 0.694 compartment density for cell [cell] | several | - | FAA4 | -
V_EC_r_2198_iso1: r_2198_iso1_enzyme concentration (µmol) | macromolecule YMR246W (P47912) [cytoplasm] + 1.27667 fwd efficiency r_2198_iso1_enzyme [cytoplasm] + 1.27667 rev efficiency r_2198_iso1_enzyme [cytoplasm] → 0.694 compartment density for c [cytoplasm] + 0.694 compartment density for cell [cell] | several | - | FAA4 | -
V_EC_r_2196_iso1: r_2196_iso1_enzyme concentration (µmol) | macromolecule YMR246W (P47912) [cytoplasm] + 1.27667 fwd efficiency r_2196_iso1_enzyme [cytoplasm] + 1.27667 rev efficiency r_2196_iso1_enzyme [cytoplasm] → 0.694 compartment density for c [cytoplasm] + 0.694 compartment density for cell [cell] | several | - | FAA4 | -
V_EC_FACOAL1821_iso3: FACOAL1821_iso3_enzyme concentration (µmol) | macromolecule YMR246W (P47912) [cytoplasm] + 7.47 fwd efficiency FACOAL1821_iso3_enzyme [cytoplasm] → 0.694 compartment density for c [cytoplasm] + 0.694 compartment density for cell [cell] | several | - | FAA4 | -
V_EC_r_2197_iso1: r_2197_iso1_enzyme concentration (µmol) | macromolecule YMR246W (P47912) [cytoplasm] + 7.47 fwd efficiency r_2197_iso1_enzyme [cytoplasm] + 7.47 rev efficiency r_2197_iso1_enzyme [cytoplasm] → 0.694 compartment density for c [cytoplasm] + 0.694 compartment density for cell [cell] | several | - | FAA4 | -
V_EC_r_2202_iso1: r_2202_iso1_enzyme concentration (µmol) | macromolecule YMR246W (P47912) [cytoplasm] + 7.47 fwd efficiency r_2202_iso1_enzyme [cytoplasm] + 7.47 rev efficiency r_2202_iso1_enzyme [cytoplasm] → 0.694 compartment density for c [cytoplasm] + 0.694 compartment density for cell [cell] | several | - | FAA4 | -
V_EC_r_2201_iso1: r_2201_iso1_enzyme concentration (µmol) | macromolecule YMR246W (P47912) [cytoplasm] + 7.47 fwd efficiency r_2201_iso1_enzyme [cytoplasm] + 7.47 rev efficiency r_2201_iso1_enzyme [cytoplasm] → 0.694 compartment density for c [cytoplasm] + 0.694 compartment density for cell [cell] | several | - | FAA4 | -
V_EC_r_2205_iso1: r_2205_iso1_enzyme concentration (µmol) | macromolecule YMR246W (P47912) [cytoplasm] + 7.47 fwd efficiency r_2205_iso1_enzyme [cytoplasm] + 7.47 rev efficiency r_2205_iso1_enzyme [cytoplasm] → 0.694 compartment density for c [cytoplasm] + 0.694 compartment density for cell [cell] | several | - | FAA4 | -
V_EC_r_2204_iso1: r_2204_iso1_enzyme concentration (µmol) | macromolecule YMR246W (P47912) [cytoplasm] + 7.47 fwd efficiency r_2204_iso1_enzyme [cytoplasm] + 7.47 rev efficiency r_2204_iso1_enzyme [cytoplasm] → 0.694 compartment density for c [cytoplasm] + 0.694 compartment density for cell [cell] | several | - | FAA4 | -
V_EC_r_4679_iso3: r_4679_iso3_enzyme concentration (µmol) | macromolecule YMR246W (P47912) [cytoplasm] + 12.006 fwd efficiency r_4679_iso3_enzyme [cytoplasm] + 12.006 rev efficiency r_4679_iso3_enzyme [cytoplasm] → 0.694 compartment density for c [cytoplasm] + 0.694 compartment density for cell [cell] | several | - | FAA4 | -
V_EC_r_2195_iso1: r_2195_iso1_enzyme concentration (µmol) | macromolecule YMR246W (P47912) [cytoplasm] + 7.47 fwd efficiency r_2195_iso1_enzyme [cytoplasm] + 7.47 rev efficiency r_2195_iso1_enzyme [cytoplasm] → 0.694 compartment density for c [cytoplasm] + 0.694 compartment density for cell [cell] | several | - | FAA4 | -
PROD_YMR250W: production reaction for YMR250W (µmol) | 0.034 Ala-tRNA(Ala) + 1.17 GTP + 1.755 H2O + 0.008 Cys-tRNA(Cys) + 0.029 Asp-tRNA(Asp) + 0.044 Glu-tRNA(Glu) + 0.026 Phe-tRNA(Phe) + 0.038 Gly-tRNA(Gly) + 0.025 His-tRNA(His) + 0.03 Ile-tRNA(Ile) + 0.039 Lys-tRNA(Lys) + 0.06 Leu-tRNA(Leu) + 0.014 Met-tRNA(Met) + 0.029 Asn-tRNA(Asn) + 0.029 Pro-tRNA(Pro) + 0.022 Gln-tRNA(Gln) + 0.023 Arg-tRNA(Arg) + 0.048 Ser-tRNA(Ser) + 0.028 Thr-tRNA(Thr) + 0.033 Val-tRNA(Val) + 0.009 Trp-tRNA(Trp) + 0.017 Tyr-tRNA(Tyr) + 0.001 pyridoxal 5'-phosphate + 0.585 ATP → 0.034 tRNA(Ala) + 1.17 GDP + 1.755 phosphate + 2.34 H+ + 0.008 tRNA(Cys) + 0.029 tRNA(Asp) + 0.044 tRNA(Glu) + 0.026 tRNA(Phe) + 0.038 tRNA(Gly) + 0.025 tRNA(His) + 0.03 tRNA(Ile) + 0.039 tRNA(Lys) + 0.06 tRNA(Leu) + 0.014 tRNA(Met) + 0.029 tRNA(Asn) + 0.029 tRNA(Pro) + 0.022 tRNA(Gln) + 0.023 tRNA(Arg) + 0.048 tRNA(Ser) + 0.028 tRNA(Thr) + 0.033 tRNA(Val) + 0.009 tRNA(Trp) + 0.017 tRNA(Tyr) + 0.585 capacity pm_translation + 0.585 ADP + 0.02925 capacity pm_folding + macromolecule YMR250W (Q04792) | cytoplasm | - | - | -
V_EC_GLUDC: GLUDC_enzyme concentration (µmol) | macromolecule YMR250W (Q04792) [cytoplasm] + 11.79 fwd efficiency GLUDC_enzyme [cytoplasm] → 0.585 compartment density for c [cytoplasm] + 0.585 compartment density for cell [cell] | several | - | GAD1 | -
PROD_YMR256C: production reaction for YMR256C (µmol) | 0.008 Ala-tRNA(Ala) [cytoplasm] + 0.12 GTP [cytoplasm] + 0.24 H2O [cytoplasm] + 0.003 Phe-tRNA(Phe) [cytoplasm] + 0.001 Gly-tRNA(Gly) [cytoplasm] + 0.001 His-tRNA(His) [cytoplasm] + 0.006 Ile-tRNA(Ile) [cytoplasm] + 0.006 Lys-tRNA(Lys) [cytoplasm] + 0.006 Leu-tRNA(Leu) [cytoplasm] + 0.001 Met-tRNA(Met) [cytoplasm] + 0.002 Asn-tRNA(Asn) [cytoplasm] + 0.005 Pro-tRNA(Pro) [cytoplasm] + 0.003 Gln-tRNA(Gln) [cytoplasm] + 0.003 Arg-tRNA(Arg) [cytoplasm] + 0.003 Ser-tRNA(Ser) [cytoplasm] + 0.002 Thr-tRNA(Thr) [cytoplasm] + 0.004 Val-tRNA(Val) [cytoplasm] + 0.002 Trp-tRNA(Trp) [cytoplasm] + 0.004 Tyr-tRNA(Tyr) [cytoplasm] + 0.12 ATP [cytoplasm] + 0.06 ATP [mitochondrion] + 0.06 H2O [mitochondrion] → 0.008 tRNA(Ala) [cytoplasm] + 0.12 GDP [cytoplasm] + 0.24 phosphate [cytoplasm] + 0.3 H+ [cytoplasm] + 0.003 tRNA(Phe) [cytoplasm] + 0.001 tRNA(Gly) [cytoplasm] + 0.001 tRNA(His) [cytoplasm] + 0.006 tRNA(Ile) [cytoplasm] + 0.006 tRNA(Lys) [cytoplasm] + 0.006 tRNA(Leu) [cytoplasm] + 0.001 tRNA(Met) [cytoplasm] + 0.002 tRNA(Asn) [cytoplasm] + 0.005 tRNA(Pro) [cytoplasm] + 0.003 tRNA(Gln) [cytoplasm] + 0.003 tRNA(Arg) [cytoplasm] + 0.003 tRNA(Ser) [cytoplasm] + 0.002 tRNA(Thr) [cytoplasm] + 0.004 tRNA(Val) [cytoplasm] + 0.002 tRNA(Trp) [cytoplasm] + 0.004 tRNA(Tyr) [cytoplasm] + 0.06 capacity pm_translation [cytoplasm] + 0.12 ADP [cytoplasm] + 0.003 capacity pm_folding [cytoplasm] + 0.003 capacity pm_tom_translocation [cytoplasm] + 0.06 ADP [mitochondrion] + 0.06 phosphate [mitochondrion] + 0.06 H+ [mitochondrion] + 0.003 capacity pm_tim22_translocation [cytoplasm] + macromolecule YMR256C (P10174) [mitochondrial membrane] | several | - | - | -
PROD_YMR261C: production reaction for YMR261C (µmol) | 0.066 Ala-tRNA(Ala) + 2.108 GTP + 3.162 H2O + 0.013 Cys-tRNA(Cys) + 0.057 Asp-tRNA(Asp) + 0.071 Glu-tRNA(Glu) + 0.05 Phe-tRNA(Phe) + 0.04 Gly-tRNA(Gly) + 0.029 His-tRNA(His) + 0.068 Ile-tRNA(Ile) + 0.067 Lys-tRNA(Lys) + 0.081 Leu-tRNA(Leu) + 0.02 Met-tRNA(Met) + 0.068 Asn-tRNA(Asn) + 0.046 Pro-tRNA(Pro) + 0.04 Gln-tRNA(Gln) + 0.043 Arg-tRNA(Arg) + 0.122 Ser-tRNA(Ser) + 0.045 Thr-tRNA(Thr) + 0.079 Val-tRNA(Val) + 0.013 Trp-tRNA(Trp) + 0.036 Tyr-tRNA(Tyr) + 1.054 ATP → 0.066 tRNA(Ala) + 2.108 GDP + 3.162 phosphate + 4.216 H+ + 0.013 tRNA(Cys) + 0.057 tRNA(Asp) + 0.071 tRNA(Glu) + 0.05 tRNA(Phe) + 0.04 tRNA(Gly) + 0.029 tRNA(His) + 0.068 tRNA(Ile) + 0.067 tRNA(Lys) + 0.081 tRNA(Leu) + 0.02 tRNA(Met) + 0.068 tRNA(Asn) + 0.046 tRNA(Pro) + 0.04 tRNA(Gln) + 0.043 tRNA(Arg) + 0.122 tRNA(Ser) + 0.045 tRNA(Thr) + 0.079 tRNA(Val) + 0.013 tRNA(Trp) + 0.036 tRNA(Tyr) + 1.054 capacity pm_translation + 1.054 ADP + 0.0527 capacity pm_folding + macromolecule YMR261C (P38426) | cytoplasm | - | - | -
PROD_YMR267W: production reaction for YMR267W (µmol) | 0.008 Ala-tRNA(Ala) [cytoplasm] + 0.62 GTP [cytoplasm] + 1.24 H2O [cytoplasm] + 0.004 Cys-tRNA(Cys) [cytoplasm] + 0.019 Asp-tRNA(Asp) [cytoplasm] + 0.021 Glu-tRNA(Glu) [cytoplasm] + 0.012 Phe-tRNA(Phe) [cytoplasm] + 0.019 Gly-tRNA(Gly) [cytoplasm] + 0.008 His-tRNA(His) [cytoplasm] + 0.023 Ile-tRNA(Ile) [cytoplasm] + 0.029 Lys-tRNA(Lys) [cytoplasm] + 0.03 Leu-tRNA(Leu) [cytoplasm] + 0.004 Met-tRNA(Met) [cytoplasm] + 0.022 Asn-tRNA(Asn) [cytoplasm] + 0.016 Pro-tRNA(Pro) [cytoplasm] + 0.012 Gln-tRNA(Gln) [cytoplasm] + 0.011 Arg-tRNA(Arg) [cytoplasm] + 0.019 Ser-tRNA(Ser) [cytoplasm] + 0.017 Thr-tRNA(Thr) [cytoplasm] + 0.019 Val-tRNA(Val) [cytoplasm] + 0.006 Trp-tRNA(Trp) [cytoplasm] + 0.011 Tyr-tRNA(Tyr) [cytoplasm] + 0.001 Mg(2+) [cytoplasm] + 0.62 ATP [cytoplasm] + 0.31 ATP [mitochondrion] + 0.31 H2O [mitochondrion] → 0.008 tRNA(Ala) [cytoplasm] + 0.62 GDP [cytoplasm] + 1.24 phosphate [cytoplasm] + 1.55 H+ [cytoplasm] + 0.004 tRNA(Cys) [cytoplasm] + 0.019 tRNA(Asp) [cytoplasm] + 0.021 tRNA(Glu) [cytoplasm] + 0.012 tRNA(Phe) [cytoplasm] + 0.019 tRNA(Gly) [cytoplasm] + 0.008 tRNA(His) [cytoplasm] + 0.023 tRNA(Ile) [cytoplasm] + 0.029 tRNA(Lys) [cytoplasm] + 0.03 tRNA(Leu) [cytoplasm] + 0.004 tRNA(Met) [cytoplasm] + 0.022 tRNA(Asn) [cytoplasm] + 0.016 tRNA(Pro) [cytoplasm] + 0.012 tRNA(Gln) [cytoplasm] + 0.011 tRNA(Arg) [cytoplasm] + 0.019 tRNA(Ser) [cytoplasm] + 0.017 tRNA(Thr) [cytoplasm] + 0.019 tRNA(Val) [cytoplasm] + 0.006 tRNA(Trp) [cytoplasm] + 0.011 tRNA(Tyr) [cytoplasm] + 0.31 capacity pm_translation [cytoplasm] + 0.62 ADP [cytoplasm] + 0.0155 capacity pm_folding [cytoplasm] + 0.0155 capacity pm_tom_translocation [cytoplasm] + 0.31 ADP [mitochondrion] + 0.31 phosphate [mitochondrion] + 0.31 H+ [mitochondrion] + 0.0155 capacity pm_tim23_translocation [cytoplasm] + macromolecule YMR267W (P28239) [mitochondrion] | several | - | - | -
V_EC_PPAm: PPAm_enzyme concentration (µmol) | macromolecule YMR267W (P28239) [mitochondrion] + 11.9832 fwd efficiency PPAm_enzyme [cytoplasm] → 0.31 compartment density for m [mitochondrion] + 0.31 compartment density for cell [cell] | several | - | PPA2 | -
PROD_YMR271C: production reaction for YMR271C (µmol) | 0.021 Ala-tRNA(Ala) + 0.454 GTP + 0.681 H2O + 0.003 Cys-tRNA(Cys) + 0.007 Asp-tRNA(Asp) + 0.015 Glu-tRNA(Glu) + 0.012 Phe-tRNA(Phe) + 0.018 Gly-tRNA(Gly) + 0.002 His-tRNA(His) + 0.02 Ile-tRNA(Ile) + 0.015 Lys-tRNA(Lys) + 0.02 Leu-tRNA(Leu) + 0.003 Met-tRNA(Met) + 0.009 Asn-tRNA(Asn) + 0.006 Pro-tRNA(Pro) + 0.011 Gln-tRNA(Gln) + 0.01 Arg-tRNA(Arg) + 0.019 Ser-tRNA(Ser) + 0.011 Thr-tRNA(Thr) + 0.017 Val-tRNA(Val) + 0.008 Tyr-tRNA(Tyr) + 0.227 ATP → 0.021 tRNA(Ala) + 0.454 GDP + 0.681 phosphate + 0.908 H+ + 0.003 tRNA(Cys) + 0.007 tRNA(Asp) + 0.015 tRNA(Glu) + 0.012 tRNA(Phe) + 0.018 tRNA(Gly) + 0.002 tRNA(His) + 0.02 tRNA(Ile) + 0.015 tRNA(Lys) + 0.02 tRNA(Leu) + 0.003 tRNA(Met) + 0.009 tRNA(Asn) + 0.006 tRNA(Pro) + 0.011 tRNA(Gln) + 0.01 tRNA(Arg) + 0.019 tRNA(Ser) + 0.011 tRNA(Thr) + 0.017 tRNA(Val) + 0.008 tRNA(Tyr) + 0.227 capacity pm_translation + 0.227 ADP + 0.01135 capacity pm_folding + macromolecule YMR271C (P30402) | cytoplasm | - | - | -
V_EC_ORPT_iso2: ORPT_iso2_enzyme concentration (µmol) | macromolecule YMR271C (P30402) [cytoplasm] + 5.37749 fwd efficiency ORPT_iso2_enzyme [cytoplasm] + 5.37749 rev efficiency ORPT_iso2_enzyme [cytoplasm] → 0.227 compartment density for c [cytoplasm] + 0.227 compartment density for cell [cell] | several | - | URA10 | -
PROD_YMR272C: production reaction for YMR272C (µmol) | 0.022 Ala-tRNA(Ala) [cytoplasm] + 0.768 GTP [cytoplasm] + 1.152 H2O [cytoplasm] + 0.007 Cys-tRNA(Cys) [cytoplasm] + 0.024 Asp-tRNA(Asp) [cytoplasm] + 0.023 Glu-tRNA(Glu) [cytoplasm] + 0.029 Phe-tRNA(Phe) [cytoplasm] + 0.02 Gly-tRNA(Gly) [cytoplasm] + 0.021 His-tRNA(His) [cytoplasm] + 0.012 Ile-tRNA(Ile) [cytoplasm] + 0.027 Lys-tRNA(Lys) [cytoplasm] + 0.046 Leu-tRNA(Leu) [cytoplasm] + 0.009 Met-tRNA(Met) [cytoplasm] + 0.013 Asn-tRNA(Asn) [cytoplasm] + 0.018 Pro-tRNA(Pro) [cytoplasm] + 0.007 Gln-tRNA(Gln) [cytoplasm] + 0.01 Arg-tRNA(Arg) [cytoplasm] + 0.018 Ser-tRNA(Ser) [cytoplasm] + 0.021 Thr-tRNA(Thr) [cytoplasm] + 0.024 Val-tRNA(Val) [cytoplasm] + 0.009 Trp-tRNA(Trp) [cytoplasm] + 0.024 Tyr-tRNA(Tyr) [cytoplasm] + 0.002 Zn(2+) [cytoplasm] + 0.384 ATP [cytoplasm] → 0.022 tRNA(Ala) [cytoplasm] + 0.768 GDP [cytoplasm] + 1.152 phosphate [cytoplasm] + 1.536 H+ [cytoplasm] + 0.007 tRNA(Cys) [cytoplasm] + 0.024 tRNA(Asp) [cytoplasm] + 0.023 tRNA(Glu) [cytoplasm] + 0.029 tRNA(Phe) [cytoplasm] + 0.02 tRNA(Gly) [cytoplasm] + 0.021 tRNA(His) [cytoplasm] + 0.012 tRNA(Ile) [cytoplasm] + 0.027 tRNA(Lys) [cytoplasm] + 0.046 tRNA(Leu) [cytoplasm] + 0.009 tRNA(Met) [cytoplasm] + 0.013 tRNA(Asn) [cytoplasm] + 0.018 tRNA(Pro) [cytoplasm] + 0.007 tRNA(Gln) [cytoplasm] + 0.01 tRNA(Arg) [cytoplasm] + 0.018 tRNA(Ser) [cytoplasm] + 0.021 tRNA(Thr) [cytoplasm] + 0.024 tRNA(Val) [cytoplasm] + 0.009 tRNA(Trp) [cytoplasm] + 0.024 tRNA(Tyr) [cytoplasm] + 0.384 capacity pm_translation [cytoplasm] + 0.384 ADP [cytoplasm] + 0.0192 capacity pm_folding [cytoplasm] + macromolecule YMR272C (Q03529) [endoplasmic reticulum] | several | - | - | -
V_EC_r_0260: r_0260_enzyme concentration (µmol) | macromolecule YMR272C (Q03529) [endoplasmic reticulum] + 5.328 fwd efficiency r_0260_enzyme [cytoplasm] → 0.384 compartment density for er [endoplasmic reticulum] + 0.384 compartment density for cell [cell] | several | - | SCS7 | -
V_EC_r_0268: r_0268_enzyme concentration (µmol) | macromolecule YMR272C (Q03529) [endoplasmic reticulum] + 5.328 fwd efficiency r_0268_enzyme [cytoplasm] → 0.384 compartment density for er [endoplasmic reticulum] + 0.384 compartment density for cell [cell] | several | - | SCS7 | -
V_EC_r_0262: r_0262_enzyme concentration (µmol) | macromolecule YMR272C (Q03529) [endoplasmic reticulum] + 5.328 fwd efficiency r_0262_enzyme [cytoplasm] → 0.384 compartment density for er [endoplasmic reticulum] + 0.384 compartment density for cell [cell] | several | - | SCS7 | -
V_EC_r_0270: r_0270_enzyme concentration (µmol) | macromolecule YMR272C (Q03529) [endoplasmic reticulum] + 5.328 fwd efficiency r_0270_enzyme [cytoplasm] → 0.384 compartment density for er [endoplasmic reticulum] + 0.384 compartment density for cell [cell] | several | - | SCS7 | -
V_EC_r_0267: r_0267_enzyme concentration (µmol) | macromolecule YMR272C (Q03529) [endoplasmic reticulum] + 5.328 fwd efficiency r_0267_enzyme [cytoplasm] → 0.384 compartment density for er [endoplasmic reticulum] + 0.384 compartment density for cell [cell] | several | - | SCS7 | -
V_EC_r_0269: r_0269_enzyme concentration (µmol) | macromolecule YMR272C (Q03529) [endoplasmic reticulum] + 5.328 fwd efficiency r_0269_enzyme [cytoplasm] → 0.384 compartment density for er [endoplasmic reticulum] + 0.384 compartment density for cell [cell] | several | - | SCS7 | -
PROD_YMR278W: production reaction for YMR278W (µmol) | 0.038 Ala-tRNA(Ala) + 1.244 GTP + 1.866 H2O + 0.006 Cys-tRNA(Cys) + 0.038 Asp-tRNA(Asp) + 0.043 Glu-tRNA(Glu) + 0.035 Phe-tRNA(Phe) + 0.036 Gly-tRNA(Gly) + 0.019 His-tRNA(His) + 0.035 Ile-tRNA(Ile) + 0.047 Lys-tRNA(Lys) + 0.05 Leu-tRNA(Leu) + 0.017 Met-tRNA(Met) + 0.032 Asn-tRNA(Asn) + 0.035 Pro-tRNA(Pro) + 0.022 Gln-tRNA(Gln) + 0.021 Arg-tRNA(Arg) + 0.035 Ser-tRNA(Ser) + 0.03 Thr-tRNA(Thr) + 0.045 Val-tRNA(Val) + 0.01 Trp-tRNA(Trp) + 0.028 Tyr-tRNA(Tyr) + 0.001 Mg(2+) + 0.622 ATP → 0.038 tRNA(Ala) + 1.244 GDP + 1.866 phosphate + 2.488 H+ + 0.006 tRNA(Cys) + 0.038 tRNA(Asp) + 0.043 tRNA(Glu) + 0.035 tRNA(Phe) + 0.036 tRNA(Gly) + 0.019 tRNA(His) + 0.035 tRNA(Ile) + 0.047 tRNA(Lys) + 0.05 tRNA(Leu) + 0.017 tRNA(Met) + 0.032 tRNA(Asn) + 0.035 tRNA(Pro) + 0.022 tRNA(Gln) + 0.021 tRNA(Arg) + 0.035 tRNA(Ser) + 0.03 tRNA(Thr) + 0.045 tRNA(Val) + 0.01 tRNA(Trp) + 0.028 tRNA(Tyr) + 0.622 capacity pm_translation + 0.622 ADP + 0.0311 capacity pm_folding + macromolecule YMR278W (Q03262) | cytoplasm | - | - | -
V_EC_PPM_iso3: PPM_iso3_enzyme concentration (µmol) | macromolecule YMR278W (Q03262) [cytoplasm] + 3.13094 fwd efficiency PPM_iso3_enzyme [cytoplasm] + 6.37443 rev efficiency PPM_iso3_enzyme [cytoplasm] → 0.622 compartment density for c [cytoplasm] + 0.622 compartment density for cell [cell] | several | - | PRM15 | -
PROD_YMR281W: production reaction for YMR281W (µmol) | 0.018 Ala-tRNA(Ala) [cytoplasm] + 0.608 GTP [cytoplasm] + 0.912 H2O [cytoplasm] + 0.002 Cys-tRNA(Cys) [cytoplasm] + 0.015 Asp-tRNA(Asp) [cytoplasm] + 0.013 Glu-tRNA(Glu) [cytoplasm] + 0.017 Phe-tRNA(Phe) [cytoplasm] + 0.007 Gly-tRNA(Gly) [cytoplasm] + 0.01 His-tRNA(His) [cytoplasm] + 0.028 Ile-tRNA(Ile) [cytoplasm] + 0.02 Lys-tRNA(Lys) [cytoplasm] + 0.029 Leu-tRNA(Leu) [cytoplasm] + 0.007 Met-tRNA(Met) [cytoplasm] + 0.022 Asn-tRNA(Asn) [cytoplasm] + 0.012 Pro-tRNA(Pro) [cytoplasm] + 0.011 Gln-tRNA(Gln) [cytoplasm] + 0.013 Arg-tRNA(Arg) [cytoplasm] + 0.022 Ser-tRNA(Ser) [cytoplasm] + 0.014 Thr-tRNA(Thr) [cytoplasm] + 0.022 Val-tRNA(Val) [cytoplasm] + 0.005 Trp-tRNA(Trp) [cytoplasm] + 0.017 Tyr-tRNA(Tyr) [cytoplasm] + 0.304 ATP [cytoplasm] → 0.018 tRNA(Ala) [cytoplasm] + 0.608 GDP [cytoplasm] + 0.912 phosphate [cytoplasm] + 1.216 H+ [cytoplasm] + 0.002 tRNA(Cys) [cytoplasm] + 0.015 tRNA(Asp) [cytoplasm] + 0.013 tRNA(Glu) [cytoplasm] + 0.017 tRNA(Phe) [cytoplasm] + 0.007 tRNA(Gly) [cytoplasm] + 0.01 tRNA(His) [cytoplasm] + 0.028 tRNA(Ile) [cytoplasm] + 0.02 tRNA(Lys) [cytoplasm] + 0.029 tRNA(Leu) [cytoplasm] + 0.007 tRNA(Met) [cytoplasm] + 0.022 tRNA(Asn) [cytoplasm] + 0.012 tRNA(Pro) [cytoplasm] + 0.011 tRNA(Gln) [cytoplasm] + 0.013 tRNA(Arg) [cytoplasm] + 0.022 tRNA(Ser) [cytoplasm] + 0.014 tRNA(Thr) [cytoplasm] + 0.022 tRNA(Val) [cytoplasm] + 0.005 tRNA(Trp) [cytoplasm] + 0.017 tRNA(Tyr) [cytoplasm] + 0.304 capacity pm_translation [cytoplasm] + 0.304 ADP [cytoplasm] + 0.0152 capacity pm_folding [cytoplasm] + macromolecule YMR281W (P23797) [endoplasmic reticulum] | several | - | - | -
V_EC_r_0518: r_0518_enzyme concentration (µmol) | macromolecule YMR281W (P23797) [endoplasmic reticulum] + 46.489 fwd efficiency r_0518_enzyme [cytoplasm] + 41.8401 rev efficiency r_0518_enzyme [cytoplasm] → 0.304 compartment density for er [endoplasmic reticulum] + 0.304 compartment density for cell [cell] | several | - | GPI12 | -
PROD_YMR286W: production reaction for YMR286W (µmol) | 0.003 Ala-tRNA(Ala) [cytoplasm] + 0.172 GTP [cytoplasm] + 0.344 H2O [cytoplasm] + 0.001 Asp-tRNA(Asp) [cytoplasm] + 0.006 Glu-tRNA(Glu) [cytoplasm] + 0.002 Phe-tRNA(Phe) [cytoplasm] + 0.006 Gly-tRNA(Gly) [cytoplasm] + 0.002 His-tRNA(His) [cytoplasm] + 0.006 Ile-tRNA(Ile) [cytoplasm] + 0.011 Lys-tRNA(Lys) [cytoplasm] + 0.008 Leu-tRNA(Leu) [cytoplasm] + 0.001 Met-tRNA(Met) [cytoplasm] + 0.002 Asn-tRNA(Asn) [cytoplasm] + 0.004 Pro-tRNA(Pro) [cytoplasm] + 0.002 Gln-tRNA(Gln) [cytoplasm] + 0.005 Arg-tRNA(Arg) [cytoplasm] + 0.008 Ser-tRNA(Ser) [cytoplasm] + 0.006 Thr-tRNA(Thr) [cytoplasm] + 0.011 Val-tRNA(Val) [cytoplasm] + 0.002 Tyr-tRNA(Tyr) [cytoplasm] + 0.172 ATP [cytoplasm] + 0.086 ATP [mitochondrion] + 0.086 H2O [mitochondrion] → 0.003 tRNA(Ala) [cytoplasm] + 0.172 GDP [cytoplasm] + 0.344 phosphate [cytoplasm] + 0.43 H+ [cytoplasm] + 0.001 tRNA(Asp) [cytoplasm] + 0.006 tRNA(Glu) [cytoplasm] + 0.002 tRNA(Phe) [cytoplasm] + 0.006 tRNA(Gly) [cytoplasm] + 0.002 tRNA(His) [cytoplasm] + 0.006 tRNA(Ile) [cytoplasm] + 0.011 tRNA(Lys) [cytoplasm] + 0.008 tRNA(Leu) [cytoplasm] + 0.001 tRNA(Met) [cytoplasm] + 0.002 tRNA(Asn) [cytoplasm] + 0.004 tRNA(Pro) [cytoplasm] + 0.002 tRNA(Gln) [cytoplasm] + 0.005 tRNA(Arg) [cytoplasm] + 0.008 tRNA(Ser) [cytoplasm] + 0.006 tRNA(Thr) [cytoplasm] + 0.011 tRNA(Val) [cytoplasm] + 0.002 tRNA(Tyr) [cytoplasm] + 0.086 capacity pm_translation [cytoplasm] + 0.172 ADP [cytoplasm] + 0.0043 capacity pm_folding [cytoplasm] + 0.0043 capacity pm_tom_translocation [cytoplasm] + 0.086 ADP [mitochondrion] + 0.086 phosphate [mitochondrion] + 0.086 H+ [mitochondrion] + 0.0043 capacity pm_tim23_translocation [cytoplasm] + macromolecule YMR286W (P20084) [mitochondrion] | several | - | - | -
PROD_YMR289W: production reaction for YMR289W (µmol) | 0.014 Ala-tRNA(Ala) + 0.748 GTP + 1.122 H2O + 0.008 Cys-tRNA(Cys) + 0.024 Asp-tRNA(Asp) + 0.026 Glu-tRNA(Glu) + 0.014 Phe-tRNA(Phe) + 0.022 Gly-tRNA(Gly) + 0.005 His-tRNA(His) + 0.028 Ile-tRNA(Ile) + 0.022 Lys-tRNA(Lys) + 0.037 Leu-tRNA(Leu) + 0.013 Met-tRNA(Met) + 0.021 Asn-tRNA(Asn) + 0.012 Pro-tRNA(Pro) + 0.013 Gln-tRNA(Gln) + 0.022 Arg-tRNA(Arg) + 0.029 Ser-tRNA(Ser) + 0.023 Thr-tRNA(Thr) + 0.023 Val-tRNA(Val) + 0.003 Trp-tRNA(Trp) + 0.015 Tyr-tRNA(Tyr) + 0.001 pyridoxal 5'-phosphate + 0.374 ATP → 0.014 tRNA(Ala) + 0.748 GDP + 1.122 phosphate + 1.496 H+ + 0.008 tRNA(Cys) + 0.024 tRNA(Asp) + 0.026 tRNA(Glu) + 0.014 tRNA(Phe) + 0.022 tRNA(Gly) + 0.005 tRNA(His) + 0.028 tRNA(Ile) + 0.022 tRNA(Lys) + 0.037 tRNA(Leu) + 0.013 tRNA(Met) + 0.021 tRNA(Asn) + 0.012 tRNA(Pro) + 0.013 tRNA(Gln) + 0.022 tRNA(Arg) + 0.029 tRNA(Ser) + 0.023 tRNA(Thr) + 0.023 tRNA(Val) + 0.003 tRNA(Trp) + 0.015 tRNA(Tyr) + 0.374 capacity pm_translation + 0.374 ADP + 0.0187 capacity pm_folding + macromolecule YMR289W (Q03266) | cytoplasm | - | - | -
V_EC_ADCL: ADCL_enzyme concentration (µmol) | macromolecule YMR289W (Q03266) [cytoplasm] + 12.348 fwd efficiency ADCL_enzyme [cytoplasm] → 0.374 compartment density for c [cytoplasm] + 0.374 compartment density for cell [cell] | several | - | ABZ2 | -
PROD_YMR296C: production reaction for YMR296C (µmol) | 0.036 Ala-tRNA(Ala) [cytoplasm] + 1.116 GTP [cytoplasm] + 1.674 H2O [cytoplasm] + 0.012 Cys-tRNA(Cys) [cytoplasm] + 0.024 Asp-tRNA(Asp) [cytoplasm] + 0.033 Glu-tRNA(Glu) [cytoplasm] + 0.024 Phe-tRNA(Phe) [cytoplasm] + 0.026 Gly-tRNA(Gly) [cytoplasm] + 0.012 His-tRNA(His) [cytoplasm] + 0.034 Ile-tRNA(Ile) [cytoplasm] + 0.034 Lys-tRNA(Lys) [cytoplasm] + 0.058 Leu-tRNA(Leu) [cytoplasm] + 0.01 Met-tRNA(Met) [cytoplasm] + 0.029 Asn-tRNA(Asn) [cytoplasm] + 0.03 Pro-tRNA(Pro) [cytoplasm] + 0.03 Gln-tRNA(Gln) [cytoplasm] + 0.014 Arg-tRNA(Arg) [cytoplasm] + 0.047 Ser-tRNA(Ser) [cytoplasm] + 0.038 Thr-tRNA(Thr) [cytoplasm] + 0.04 Val-tRNA(Val) [cytoplasm] + 0.003 Trp-tRNA(Trp) [cytoplasm] + 0.024 Tyr-tRNA(Tyr) [cytoplasm] + 0.001 pyridoxal 5'-phosphate [cytoplasm] + 0.558 ATP [cytoplasm] → 0.036 tRNA(Ala) [cytoplasm] + 1.116 GDP [cytoplasm] + 1.674 phosphate [cytoplasm] + 2.232 H+ [cytoplasm] + 0.012 tRNA(Cys) [cytoplasm] + 0.024 tRNA(Asp) [cytoplasm] + 0.033 tRNA(Glu) [cytoplasm] + 0.024 tRNA(Phe) [cytoplasm] + 0.026 tRNA(Gly) [cytoplasm] + 0.012 tRNA(His) [cytoplasm] + 0.034 tRNA(Ile) [cytoplasm] + 0.034 tRNA(Lys) [cytoplasm] + 0.058 tRNA(Leu) [cytoplasm] + 0.01 tRNA(Met) [cytoplasm] + 0.029 tRNA(Asn) [cytoplasm] + 0.03 tRNA(Pro) [cytoplasm] + 0.03 tRNA(Gln) [cytoplasm] + 0.014 tRNA(Arg) [cytoplasm] + 0.047 tRNA(Ser) [cytoplasm] + 0.038 tRNA(Thr) [cytoplasm] + 0.04 tRNA(Val) [cytoplasm] + 0.003 tRNA(Trp) [cytoplasm] + 0.024 tRNA(Tyr) [cytoplasm] + 0.558 capacity pm_translation [cytoplasm] + 0.558 ADP [cytoplasm] + 0.0279 capacity pm_folding [cytoplasm] + macromolecule YMR296C (P25045) [endoplasmic reticulum] | several | - | - | -
PROD_YMR298W: production reaction for YMR298W (µmol) | 0.007 Ala-tRNA(Ala) [cytoplasm] + 0.3 GTP [cytoplasm] + 0.45 H2O [cytoplasm] + 0.005 Cys-tRNA(Cys) [cytoplasm] + 0.008 Asp-tRNA(Asp) [cytoplasm] + 0.011 Glu-tRNA(Glu) [cytoplasm] + 0.006 Phe-tRNA(Phe) [cytoplasm] + 0.008 Gly-tRNA(Gly) [cytoplasm] + 0.005 His-tRNA(His) [cytoplasm] + 0.014 Ile-tRNA(Ile) [cytoplasm] + 0.011 Lys-tRNA(Lys) [cytoplasm] + 0.008 Leu-tRNA(Leu) [cytoplasm] + 0.002 Met-tRNA(Met) [cytoplasm] + 0.005 Asn-tRNA(Asn) [cytoplasm] + 0.012 Pro-tRNA(Pro) [cytoplasm] + 0.003 Gln-tRNA(Gln) [cytoplasm] + 0.006 Arg-tRNA(Arg) [cytoplasm] + 0.009 Ser-tRNA(Ser) [cytoplasm] + 0.009 Thr-tRNA(Thr) [cytoplasm] + 0.009 Val-tRNA(Val) [cytoplasm] + 0.002 Trp-tRNA(Trp) [cytoplasm] + 0.01 Tyr-tRNA(Tyr) [cytoplasm] + 0.15 ATP [cytoplasm] → 0.007 tRNA(Ala) [cytoplasm] + 0.3 GDP [cytoplasm] + 0.45 phosphate [cytoplasm] + 0.6 H+ [cytoplasm] + 0.005 tRNA(Cys) [cytoplasm] + 0.008 tRNA(Asp) [cytoplasm] + 0.011 tRNA(Glu) [cytoplasm] + 0.006 tRNA(Phe) [cytoplasm] + 0.008 tRNA(Gly) [cytoplasm] + 0.005 tRNA(His) [cytoplasm] + 0.014 tRNA(Ile) [cytoplasm] + 0.011 tRNA(Lys) [cytoplasm] + 0.008 tRNA(Leu) [cytoplasm] + 0.002 tRNA(Met) [cytoplasm] + 0.005 tRNA(Asn) [cytoplasm] + 0.012 tRNA(Pro) [cytoplasm] + 0.003 tRNA(Gln) [cytoplasm] + 0.006 tRNA(Arg) [cytoplasm] + 0.009 tRNA(Ser) [cytoplasm] + 0.009 tRNA(Thr) [cytoplasm] + 0.009 tRNA(Val) [cytoplasm] + 0.002 tRNA(Trp) [cytoplasm] + 0.01 tRNA(Tyr) [cytoplasm] + 0.15 capacity pm_translation [cytoplasm] + 0.15 ADP [cytoplasm] + 0.0075 capacity pm_folding [cytoplasm] + macromolecule YMR298W (Q03579) [endoplasmic reticulum] | several | - | - | -
PROD_YMR300C: production reaction for YMR300C (µmol) | 0.039 Ala-tRNA(Ala) + 1.02 GTP + 1.53 H2O + 0.014 Cys-tRNA(Cys) + 0.031 Asp-tRNA(Asp) + 0.036 Glu-tRNA(Glu) + 0.02 Phe-tRNA(Phe) + 0.041 Gly-tRNA(Gly) + 0.01 His-tRNA(His) + 0.032 Ile-tRNA(Ile) + 0.029 Lys-tRNA(Lys) + 0.038 Leu-tRNA(Leu) + 0.01 Met-tRNA(Met) + 0.031 Asn-tRNA(Asn) + 0.021 Pro-tRNA(Pro) + 0.012 Gln-tRNA(Gln) + 0.031 Arg-tRNA(Arg) + 0.028 Ser-tRNA(Ser) + 0.023 Thr-tRNA(Thr) + 0.039 Val-tRNA(Val) + 0.025 Tyr-tRNA(Tyr) + 0.001 Mg(2+) + 0.51 ATP → 0.039 tRNA(Ala) + 1.02 GDP + 1.53 phosphate + 2.04 H+ + 0.014 tRNA(Cys) + 0.031 tRNA(Asp) + 0.036 tRNA(Glu) + 0.02 tRNA(Phe) + 0.041 tRNA(Gly) + 0.01 tRNA(His) + 0.032 tRNA(Ile) + 0.029 tRNA(Lys) + 0.038 tRNA(Leu) + 0.01 tRNA(Met) + 0.031 tRNA(Asn) + 0.021 tRNA(Pro) + 0.012 tRNA(Gln) + 0.031 tRNA(Arg) + 0.028 tRNA(Ser) + 0.023 tRNA(Thr) + 0.039 tRNA(Val) + 0.025 tRNA(Tyr) + 0.51 capacity pm_translation + 0.51 ADP + 0.0255 capacity pm_folding + macromolecule YMR300C (P04046) | cytoplasm | - | - | -
V_EC_GLUPRT: GLUPRT_enzyme concentration (µmol) | macromolecule YMR300C (P04046) [cytoplasm] + 12.7562 fwd efficiency GLUPRT_enzyme [cytoplasm] → 0.51 compartment density for c [cytoplasm] + 0.51 compartment density for cell [cell] | several | - | ADE4 | -
PROD_YMR301C: production reaction for YMR301C (µmol) | 0.049 Ala-tRNA(Ala) [cytoplasm] + 1.38 GTP [cytoplasm] + 2.76 H2O [cytoplasm] + 0.004 Cys-tRNA(Cys) [cytoplasm] + 0.035 Asp-tRNA(Asp) [cytoplasm] + 0.029 Glu-tRNA(Glu) [cytoplasm] + 0.037 Phe-tRNA(Phe) [cytoplasm] + 0.041 Gly-tRNA(Gly) [cytoplasm] + 0.011 His-tRNA(His) [cytoplasm] + 0.056 Ile-tRNA(Ile) [cytoplasm] + 0.047 Lys-tRNA(Lys) [cytoplasm] + 0.08 Leu-tRNA(Leu) [cytoplasm] + 0.015 Met-tRNA(Met) [cytoplasm] + 0.034 Asn-tRNA(Asn) [cytoplasm] + 0.023 Pro-tRNA(Pro) [cytoplasm] + 0.027 Gln-tRNA(Gln) [cytoplasm] + 0.04 Arg-tRNA(Arg) [cytoplasm] + 0.044 Ser-tRNA(Ser) [cytoplasm] + 0.046 Thr-tRNA(Thr) [cytoplasm] + 0.048 Val-tRNA(Val) [cytoplasm] + 0.008 Trp-tRNA(Trp) [cytoplasm] + 0.016 Tyr-tRNA(Tyr) [cytoplasm] + 1.38 ATP [cytoplasm] + 0.69 ATP [mitochondrion] + 0.69 H2O [mitochondrion] → 0.049 tRNA(Ala) [cytoplasm] + 1.38 GDP [cytoplasm] + 2.76 phosphate [cytoplasm] + 3.45 H+ [cytoplasm] + 0.004 tRNA(Cys) [cytoplasm] + 0.035 tRNA(Asp) [cytoplasm] + 0.029 tRNA(Glu) [cytoplasm] + 0.037 tRNA(Phe) [cytoplasm] + 0.041 tRNA(Gly) [cytoplasm] + 0.011 tRNA(His) [cytoplasm] + 0.056 tRNA(Ile) [cytoplasm] + 0.047 tRNA(Lys) [cytoplasm] + 0.08 tRNA(Leu) [cytoplasm] + 0.015 tRNA(Met) [cytoplasm] + 0.034 tRNA(Asn) [cytoplasm] + 0.023 tRNA(Pro) [cytoplasm] + 0.027 tRNA(Gln) [cytoplasm] + 0.04 tRNA(Arg) [cytoplasm] + 0.044 tRNA(Ser) [cytoplasm] + 0.046 tRNA(Thr) [cytoplasm] + 0.048 tRNA(Val) [cytoplasm] + 0.008 tRNA(Trp) [cytoplasm] + 0.016 tRNA(Tyr) [cytoplasm] + 0.69 capacity pm_translation [cytoplasm] + 1.38 ADP [cytoplasm] + 0.0345 capacity pm_folding [cytoplasm] + 0.0345 capacity pm_tom_translocation [cytoplasm] + 0.69 ADP [mitochondrion] + 0.69 phosphate [mitochondrion] + 0.69 H+ [mitochondrion] + 0.0345 capacity pm_tim22_translocation [cytoplasm] + macromolecule YMR301C (P40416) [mitochondrial membrane] | several | - | - | -
V_EC_r_4337: r_4337_enzyme concentration (µmol) | macromolecule YMR301C (P40416) [mitochondrial membrane] + 45 fwd efficiency r_4337_enzyme [cytoplasm] + 45 rev efficiency r_4337_enzyme [cytoplasm] → 0.69 compartment density for mm [mitochondrial membrane] + 0.69 compartment density for cell [cell] | several | - | ATM1 | -
V_EC_ISCabc: ISCabc_enzyme concentration (µmol) | macromolecule YMR301C (P40416) [mitochondrial membrane] + 2.96881 fwd efficiency ISCabc_enzyme [cytoplasm] → 0.69 compartment density for mm [mitochondrial membrane] + 0.69 compartment density for cell [cell] | several | - | ATM1 | -
PROD_YMR303C: production reaction for YMR303C (µmol) | 0.037 Ala-tRNA(Ala) + 0.696 GTP + 1.044 H2O + 0.008 Cys-tRNA(Cys) + 0.015 Asp-tRNA(Asp) + 0.021 Glu-tRNA(Glu) + 0.008 Phe-tRNA(Phe) + 0.042 Gly-tRNA(Gly) + 0.011 His-tRNA(His) + 0.022 Ile-tRNA(Ile) + 0.024 Lys-tRNA(Lys) + 0.025 Leu-tRNA(Leu) + 0.005 Met-tRNA(Met) + 0.013 Asn-tRNA(Asn) + 0.015 Pro-tRNA(Pro) + 0.006 Gln-tRNA(Gln) + 0.008 Arg-tRNA(Arg) + 0.024 Ser-tRNA(Ser) + 0.014 Thr-tRNA(Thr) + 0.032 Val-tRNA(Val) + 0.005 Trp-tRNA(Trp) + 0.013 Tyr-tRNA(Tyr) + 0.002 Zn(2+) + 0.348 ATP → 0.037 tRNA(Ala) + 0.696 GDP + 1.044 phosphate + 1.392 H+ + 0.008 tRNA(Cys) + 0.015 tRNA(Asp) + 0.021 tRNA(Glu) + 0.008 tRNA(Phe) + 0.042 tRNA(Gly) + 0.011 tRNA(His) + 0.022 tRNA(Ile) + 0.024 tRNA(Lys) + 0.025 tRNA(Leu) + 0.005 tRNA(Met) + 0.013 tRNA(Asn) + 0.015 tRNA(Pro) + 0.006 tRNA(Gln) + 0.008 tRNA(Arg) + 0.024 tRNA(Ser) + 0.014 tRNA(Thr) + 0.032 tRNA(Val) + 0.005 tRNA(Trp) + 0.013 tRNA(Tyr) + 0.348 capacity pm_translation + 0.348 ADP + 0.0174 capacity pm_folding + macromolecule YMR303C (P00331) | cytoplasm | - | - | -